One subsystem of 657316.3 (emmamglass/PATHGENN), a genome-scale metabolic model of Megamonas hypermegale ART12/1: 13 reactions and 17 genes.
The model file names no subsystems; reactions are grouped by the subsystem or pathway that their identifiers have in BiGG, VMH, KEGG or MetaCyc, so a group may be only a fragment of its pathway.
Gene identifiers with a prefix, such as gsa:FOC50_08435, appear to be sequence matches in KEGG and can belong to other species.

1. Gtp 8,9-Hydrolase, EC 3.5.4.16
   GTP + H2O => Formamidopyrimidine nucleoside triphosphate + H+  (cytosol)
   Genes: gsa:FOC50_08435 or mfun:GXM21_05345 or mhg:MHY_12090

2. Formamidopyrimidine Nucleoside Triphosphate Amidohydrolase, EC 3.5.4.16
   H2O + Formamidopyrimidine nucleoside triphosphate <=> Formate + 2,5-Diaminopyrimidine nucleoside triphosphate + H+  (cytosol)
   Genes: gsa:FOC50_08435 or mfun:GXM21_05345 or mhg:MHY_12090

3. 2,5-Diaminopyrimidine Nucleoside Triphosphate Mutase, EC 3.5.4.16
   2,5-Diaminopyrimidine nucleoside triphosphate <=> 2,5-Diamino-6-(5'-triphosphoryl-3',4'-trihydroxy-2'-oxopentyl)- amino-4-oxopyrimidine  (cytosol)
   Genes: gsa:FOC50_08435 or mfun:GXM21_05345 or mhg:MHY_12090

4. 2-Amino-4-Hydroxy-6-(Erythro-1,2,3-Trihydroxypropyl) Dihydropteridine Triphosphate Hydrolase, EC 3.5.4.16
   2,5-Diamino-6-(5'-triphosphoryl-3',4'-trihydroxy-2'-oxopentyl)- amino-4-oxopyrimidine => H2O + 7,8-Dihydroneopterin 3'-triphosphate  (cytosol)
   Genes: gsa:FOC50_08435 or mfun:GXM21_05345 or mhg:MHY_12090

5. 2-Amino-4-Hydroxy-6-(Erythro-1,2,3-Trihydroxypropyl) Dihydropteridine Triphosphate Lyase, EC 4.2.3.12
   7,8-Dihydroneopterin 3'-triphosphate <=> Triphosphate + 6-Pyruvoyltetrahydropterin  (cytosol)
   Genes: amij:EQM06_07510 or mfun:GXM21_09240

6. 7,8-Dihydroneopterin 3'-Triphosphate Acetaldehyde-Lyase (6-Carboxy-5,6,7,8-Tetrahydropterin And Triphosphate-Forming), EC 4.1.2.50
   H2O + 7,8-Dihydroneopterin 3'-triphosphate <=> 2-amino-4-oxo-3,4,5,6,7,8-hexahydropteridine-6-carboxylate + Acetaldehyde + H+ + Triphosphate  (cytosol)
   Genes: amij:EQM06_07510 or mfun:GXM21_09240

7. 2-Amino-4-Hydroxy-6-(Erythro-1,2,3-Trihydroxypropyl) Dihydropteridine Triphosphate Phosphohydrolase (Alkaline Optimum), EC 3.1.3.1
   3 H2O + 7,8-Dihydroneopterin 3'-triphosphate => 3 Phosphate + 2 H+ + Dihydroneopterin  (cytosol)
   Genes: llm:llmg_1854

8. Dihydroneopterin Aldolase, EC 4.1.2.25
   Dihydroneopterin <=> Glycolaldehyde + 6-hydroxymethyl dihydropterin  (cytosol)
   Genes: mfun:GXM21_05475

9. 2-Amino-4-hydroxy-6-hydroxymethyl-7,8-dihydropteridine:4-, EC 2.5.1.15
   6-hydroxymethyl dihydropterin + ABEE <=> H2O + Dihydropteroate  (cytosol)
   Genes: mhg:MHY_11600 or mana:MAMMFC1_03912

10. 7,8-dihydrofolate synthetase, EC 6.3.2.12, 6.3.2.17
   ATP + L-Glutamate + Dihydropteroate => ADP + Phosphate + H+ + Dihydrofolate  (cytosol)
   Genes: mhg:MHY_07530 or mhg:MHY_07520

11. 2-amino-4-hydroxy-6-hydroxymethyldihydropteridine diphosphokinase, EC 2.7.6.3
   ATP + 6-hydroxymethyl dihydropterin <=> AMP + 2 H+ + 2-Amino-4-hydroxy-6-hydroxymethyl-7-8-dihydropteridinediphosphate  (cytosol)
   Genes: mfun:GXM21_05475

12. (2-amino-4-hydroxy-7,8-dihydropteridin-6-yl)methyl-diphosphate:4-aminobenzoate 2-amino-4-hydroxydihydropteridine-6-methenyltransferase, EC 2.5.1.15
   ABEE + 2-Amino-4-hydroxy-6-hydroxymethyl-7-8-dihydropteridinediphosphate => Dihydropteroate + PPi  (cytosol)
   Genes: mhg:MHY_11600 or mana:MAMMFC1_03912

13. Molybdenum Cofactor Biosynthesis Protein 1, EC 4.1.99.18
   H2O + GTP => 8-amino-2,12,12-trihydroxy-4,4a,5a,6,9,10,11,11a,12,12a-decahydro-[1,3,2]dioxaphosphinino[4',5':5,6]pyrano[3,2-g]pteridine 2-oxide + PPi + H+  (cytosol)
   Genes: pfm:Pyrfu_1539 or step:IC006_1222 or mmg:MTBMA_c01360 or mfun:GXM21_01325 or mmet:MCMEM_0835 or dvu:DVU0580

Subsystem: Folate biosynthesis